Fatty acid metabolism - Nicotiana tabacum (common tobacco)
KEGG pathway nta01212
Organism: Nicotiana tabacum (common tobacco) (Eukaryotes > Plants > Eudicots > Nightshade family)
Derived from the reference map by orthology, which does not show that the pathway is active here.
Class: Pathway map

[Fatty acid biosynthesis, elongation (module M00083, complete in this genome)]
(1) Acetyl-[acyl-carrier protein] + Malonyl-[acyl-carrier protein] => Acetoacetyl-[acp]. Acetyl-[acyl-carrier protein] + Malonyl-[acyl-carrier protein] <=> Acetoacetyl-[acp] + CO2 + Acyl-carrier protein (R04355, EC 2.3.1.179). Catalysed by 3-oxoacyl-[acyl-carrier-protein] synthase II: 107763810, 107764303, 107767494, 107767758, 107775757, 107784232, 107785228, 107798358, 107803192, 107815106, 107821128, 107822012.
(2) Acetoacetyl-[acp] => (3R)-3-Hydroxybutanoyl-[acyl-carrier protein]. (3R)-3-Hydroxybutanoyl-[acyl-carrier protein] + NADP+ <=> Acetoacetyl-[acp] + NADPH + H+ (R04533, EC 1.1.1.100). Catalysed by 3-oxoacyl-[acyl-carrier protein] reductase: 107761555, 107764635, 107770582, 107774081, 107775742, 107787149, 107789090, 107790362, 107805249, 107811394, 107825415.
(3) (3R)-3-Hydroxybutanoyl-[acyl-carrier protein] => But-2-enoyl-[acyl-carrier protein]. (3R)-3-Hydroxybutanoyl-[acyl-carrier protein] <=> But-2-enoyl-[acyl-carrier protein] + H2O (R04428, EC 4.2.1.59). Catalysed by 3-hydroxyacyl-[acyl-carrier-protein] dehydratase: HD (107792048), 107805007, 107829909, 107830509.
(4) But-2-enoyl-[acyl-carrier protein] => Butyryl-[acp]. Butyryl-[acp] + NAD+ <=> But-2-enoyl-[acyl-carrier protein] + NADH + H+ (R04429, EC 1.3.1.9). Catalysed by enoyl-[acyl-carrier protein] reductase I: 107769328, 107777990, enr-T2 (107779625), 107781379, 107798520, enr-T1 (107809441). Alternatively: Butyryl-[acp] + NADP+ <=> But-2-enoyl-[acyl-carrier protein] + NADPH + H+ (R04430, EC 1.3.1.10, 1.3.1.-). Catalysed by enoyl-[acyl-carrier protein] reductase I: 107769328, 107777990, enr-T2, 107781379, 107798520, enr-T1; mitochondrial enoyl-[acyl-carrier protein] reductase / trans-2-enoyl-CoA reductase: 107764114, 107769029, 107769030, 107796853, 107828176, 142172722, 142172838.
(5) Butyryl-[acp] + Malonyl-[acyl-carrier protein] => 3-Oxohexanoyl-[acp]. Butyryl-[acp] + Malonyl-[acyl-carrier protein] <=> 3-Oxohexanoyl-[acp] + CO2 + Acyl-carrier protein (R04952, EC 2.3.1.179). Catalysed by 3-oxoacyl-[acyl-carrier-protein] synthase II: 107763810, 107764303, 107767494, 107767758, 107775757, 107784232, 107785228, 107798358, 107803192, 107815106, 107821128, 107822012.
(6) 3-Oxohexanoyl-[acp] => (3R)-3-Hydroxyhexanoyl-[acyl-carrier protein]. (3R)-3-Hydroxyhexanoyl-[acyl-carrier protein] + NADP+ <=> 3-Oxohexanoyl-[acp] + NADPH + H+ (R04953, EC 1.1.1.100). Catalysed by 3-oxoacyl-[acyl-carrier protein] reductase: 107761555, 107764635, 107770582, 107774081, 107775742, 107787149, 107789090, 107790362, 107805249, 107811394, 107825415.
(7) (3R)-3-Hydroxyhexanoyl-[acyl-carrier protein] => trans-Hex-2-enoyl-[acp]. (3R)-3-Hydroxyhexanoyl-[acyl-carrier protein] <=> trans-Hex-2-enoyl-[acp] + H2O (R04954, EC 4.2.1.59). Catalysed by 3-hydroxyacyl-[acyl-carrier-protein] dehydratase: HD, 107805007, 107829909, 107830509.
(8) trans-Hex-2-enoyl-[acp] => Hexanoyl-[acp]. Hexanoyl-[acp] + NAD+ <=> trans-Hex-2-enoyl-[acp] + NADH + H+ (R04955, EC 1.3.1.9). Catalysed by enoyl-[acyl-carrier protein] reductase I: 107769328, 107777990, enr-T2, 107781379, 107798520, enr-T1. Alternatively: Hexanoyl-[acp] + NADP+ <=> trans-Hex-2-enoyl-[acp] + NADPH + H+ (R04956, EC 1.3.1.10, 1.3.1.-). Catalysed by enoyl-[acyl-carrier protein] reductase I: 107769328, 107777990, enr-T2, 107781379, 107798520, enr-T1; mitochondrial enoyl-[acyl-carrier protein] reductase / trans-2-enoyl-CoA reductase: 107764114, 107769029, 107769030, 107796853, 107828176, 142172722, 142172838.
(9) Hexanoyl-[acp] + Malonyl-[acyl-carrier protein] => 3-Oxooctanoyl-[acp]. Hexanoyl-[acp] + Malonyl-[acyl-carrier protein] <=> 3-Oxooctanoyl-[acp] + CO2 + Acyl-carrier protein (R04957, EC 2.3.1.179). Catalysed by 3-oxoacyl-[acyl-carrier-protein] synthase II: 107763810, 107764303, 107767494, 107767758, 107775757, 107784232, 107785228, 107798358, 107803192, 107815106, 107821128, 107822012.
(10) 3-Oxooctanoyl-[acp] => (3R)-3-Hydroxyoctanoyl-[acyl-carrier protein]. (3R)-3-Hydroxyoctanoyl-[acyl-carrier protein] + NADP+ <=> 3-Oxooctanoyl-[acp] + NADPH + H+ (R04536, EC 1.1.1.100). Catalysed by 3-oxoacyl-[acyl-carrier protein] reductase: 107761555, 107764635, 107770582, 107774081, 107775742, 107787149, 107789090, 107790362, 107805249, 107811394, 107825415.
(11) (3R)-3-Hydroxyoctanoyl-[acyl-carrier protein] => trans-Oct-2-enoyl-[acp]. (3R)-3-Hydroxyoctanoyl-[acyl-carrier protein] <=> trans-Oct-2-enoyl-[acp] + H2O (R04537, EC 4.2.1.59). Catalysed by 3-hydroxyacyl-[acyl-carrier-protein] dehydratase: HD, 107805007, 107829909, 107830509.
(12) trans-Oct-2-enoyl-[acp] => Octanoyl-[acp]. Octanoyl-[acp] + NAD+ <=> trans-Oct-2-enoyl-[acp] + NADH + H+ (R04958, EC 1.3.1.9). Catalysed by enoyl-[acyl-carrier protein] reductase I: 107769328, 107777990, enr-T2, 107781379, 107798520, enr-T1. Alternatively: Octanoyl-[acp] + NADP+ <=> trans-Oct-2-enoyl-[acp] + NADPH + H+ (R04959, EC 1.3.1.10, 1.3.1.-). Catalysed by enoyl-[acyl-carrier protein] reductase I: 107769328, 107777990, enr-T2, 107781379, 107798520, enr-T1; mitochondrial enoyl-[acyl-carrier protein] reductase / trans-2-enoyl-CoA reductase: 107764114, 107769029, 107769030, 107796853, 107828176, 142172722, 142172838.
(13) Octanoyl-[acp] + Malonyl-[acyl-carrier protein] => 3-Oxodecanoyl-[acp]. Octanoyl-[acp] + Malonyl-[acyl-carrier protein] <=> 3-Oxodecanoyl-[acp] + CO2 + Acyl-carrier protein (R04960, EC 2.3.1.179). Catalysed by 3-oxoacyl-[acyl-carrier-protein] synthase II: 107763810, 107764303, 107767494, 107767758, 107775757, 107784232, 107785228, 107798358, 107803192, 107815106, 107821128, 107822012.
(14) 3-Oxodecanoyl-[acp] => (3R)-3-Hydroxydecanoyl-[acyl-carrier protein]. (3R)-3-Hydroxydecanoyl-[acyl-carrier protein] + NADP+ <=> 3-Oxodecanoyl-[acp] + NADPH (R04534, EC 1.1.1.100). Catalysed by 3-oxoacyl-[acyl-carrier protein] reductase: 107761555, 107764635, 107770582, 107774081, 107775742, 107787149, 107789090, 107790362, 107805249, 107811394, 107825415.
(15) (3R)-3-Hydroxydecanoyl-[acyl-carrier protein] => trans-Dec-2-enoyl-[acp]. (3R)-3-Hydroxydecanoyl-[acyl-carrier protein] <=> trans-Dec-2-enoyl-[acp] + H2O (R04535, EC 4.2.1.59). Catalysed by 3-hydroxyacyl-[acyl-carrier-protein] dehydratase: HD, 107805007, 107829909, 107830509.
(16) trans-Dec-2-enoyl-[acp] => Decanoyl-[acp]. Decanoyl-[acp] + NAD+ <=> trans-Dec-2-enoyl-[acp] + NADH + H+ (R04961, EC 1.3.1.9). Catalysed by enoyl-[acyl-carrier protein] reductase I: 107769328, 107777990, enr-T2, 107781379, 107798520, enr-T1. Alternatively: Decanoyl-[acp] + NADP+ <=> trans-Dec-2-enoyl-[acp] + NADPH + H+ (R04962, EC 1.3.1.10, 1.3.1.-). Catalysed by enoyl-[acyl-carrier protein] reductase I: 107769328, 107777990, enr-T2, 107781379, 107798520, enr-T1; mitochondrial enoyl-[acyl-carrier protein] reductase / trans-2-enoyl-CoA reductase: 107764114, 107769029, 107769030, 107796853, 107828176, 142172722, 142172838.
(17) Decanoyl-[acp] + Malonyl-[acyl-carrier protein] => 3-Oxododecanoyl-[acp]. Decanoyl-[acp] + Malonyl-[acyl-carrier protein] <=> 3-Oxododecanoyl-[acp] + CO2 + Acyl-carrier protein (R04963, EC 2.3.1.179). Catalysed by 3-oxoacyl-[acyl-carrier-protein] synthase II: 107763810, 107764303, 107767494, 107767758, 107775757, 107784232, 107785228, 107798358, 107803192, 107815106, 107821128, 107822012.
(18) 3-Oxododecanoyl-[acp] => (3R)-3-Hydroxydodecanoyl-[acyl-carrier protein]. (3R)-3-Hydroxydodecanoyl-[acyl-carrier protein] + NADP+ <=> 3-Oxododecanoyl-[acp] + NADPH + H+ (R04964, EC 1.1.1.100). Catalysed by 3-oxoacyl-[acyl-carrier protein] reductase: 107761555, 107764635, 107770582, 107774081, 107775742, 107787149, 107789090, 107790362, 107805249, 107811394, 107825415.
(19) (3R)-3-Hydroxydodecanoyl-[acyl-carrier protein] => trans-Dodec-2-enoyl-[acp]. (3R)-3-Hydroxydodecanoyl-[acyl-carrier protein] <=> trans-Dodec-2-enoyl-[acp] + H2O (R04965, EC 4.2.1.59). Catalysed by 3-hydroxyacyl-[acyl-carrier-protein] dehydratase: HD, 107805007, 107829909, 107830509.
(20) trans-Dodec-2-enoyl-[acp] => Dodecanoyl-[acyl-carrier protein]. Dodecanoyl-[acyl-carrier protein] + NAD+ <=> trans-Dodec-2-enoyl-[acp] + NADH + H+ (R04724, EC 1.3.1.9). Catalysed by enoyl-[acyl-carrier protein] reductase I: 107769328, 107777990, enr-T2, 107781379, 107798520, enr-T1. Alternatively: Dodecanoyl-[acyl-carrier protein] + NADP+ <=> trans-Dodec-2-enoyl-[acp] + NADPH + H+ (R04725, EC 1.3.1.10, 1.3.1.-). Catalysed by enoyl-[acyl-carrier protein] reductase I: 107769328, 107777990, enr-T2, 107781379, 107798520, enr-T1; mitochondrial enoyl-[acyl-carrier protein] reductase / trans-2-enoyl-CoA reductase: 107764114, 107769029, 107769030, 107796853, 107828176, 142172722, 142172838.
(21) Dodecanoyl-[acyl-carrier protein] + Malonyl-[acyl-carrier protein] => 3-Oxotetradecanoyl-[acp]. Dodecanoyl-[acyl-carrier protein] + Malonyl-[acyl-carrier protein] <=> 3-Oxotetradecanoyl-[acp] + CO2 + Acyl-carrier protein (R04726, EC 2.3.1.179). Catalysed by 3-oxoacyl-[acyl-carrier-protein] synthase II: 107763810, 107764303, 107767494, 107767758, 107775757, 107784232, 107785228, 107798358, 107803192, 107815106, 107821128, 107822012.
(22) 3-Oxotetradecanoyl-[acp] => (3R)-3-Hydroxytetradecanoyl-[acyl-carrier protein]. (3R)-3-Hydroxytetradecanoyl-[acyl-carrier protein] + NADP+ <=> 3-Oxotetradecanoyl-[acp] + NADPH + H+ (R04566, EC 1.1.1.100). Catalysed by 3-oxoacyl-[acyl-carrier protein] reductase: 107761555, 107764635, 107770582, 107774081, 107775742, 107787149, 107789090, 107790362, 107805249, 107811394, 107825415.
(23) (3R)-3-Hydroxytetradecanoyl-[acyl-carrier protein] => trans-Tetradec-2-enoyl-[acp]. (3R)-3-Hydroxytetradecanoyl-[acyl-carrier protein] <=> trans-Tetradec-2-enoyl-[acp] + H2O (R04568, EC 4.2.1.59). Catalysed by 3-hydroxyacyl-[acyl-carrier-protein] dehydratase: HD, 107805007, 107829909, 107830509.
(24) trans-Tetradec-2-enoyl-[acp] => Tetradecanoyl-[acp]. Tetradecanoyl-[acp] + NAD+ <=> trans-Tetradec-2-enoyl-[acp] + NADH + H+ (R04966, EC 1.3.1.9). Catalysed by enoyl-[acyl-carrier protein] reductase I: 107769328, 107777990, enr-T2, 107781379, 107798520, enr-T1. Alternatively: Tetradecanoyl-[acp] + NADP+ <=> trans-Tetradec-2-enoyl-[acp] + NADPH + H+ (R04967, EC 1.3.1.10, 1.3.1.-). Catalysed by enoyl-[acyl-carrier protein] reductase I: 107769328, 107777990, enr-T2, 107781379, 107798520, enr-T1; mitochondrial enoyl-[acyl-carrier protein] reductase / trans-2-enoyl-CoA reductase: 107764114, 107769029, 107769030, 107796853, 107828176, 142172722, 142172838.
(25) Tetradecanoyl-[acp] + Malonyl-[acyl-carrier protein] => 3-Oxohexadecanoyl-[acp]. Tetradecanoyl-[acp] + Malonyl-[acyl-carrier protein] <=> 3-Oxohexadecanoyl-[acp] + CO2 + Acyl-carrier protein (R04968, EC 2.3.1.179). Catalysed by 3-oxoacyl-[acyl-carrier-protein] synthase II: 107763810, 107764303, 107767494, 107767758, 107775757, 107784232, 107785228, 107798358, 107803192, 107815106, 107821128, 107822012.
(26) 3-Oxohexadecanoyl-[acp] => (3R)-3-Hydroxypalmitoyl-[acyl-carrier protein]. (3R)-3-Hydroxypalmitoyl-[acyl-carrier protein] + NADP+ <=> 3-Oxohexadecanoyl-[acp] + NADPH + H+ (R04543, EC 1.1.1.100). Catalysed by 3-oxoacyl-[acyl-carrier protein] reductase: 107761555, 107764635, 107770582, 107774081, 107775742, 107787149, 107789090, 107790362, 107805249, 107811394, 107825415.
(27) (3R)-3-Hydroxypalmitoyl-[acyl-carrier protein] => trans-Hexadec-2-enoyl-[acp]. (3R)-3-Hydroxypalmitoyl-[acyl-carrier protein] <=> trans-Hexadec-2-enoyl-[acp] + H2O (R04544, EC 4.2.1.59). Catalysed by 3-hydroxyacyl-[acyl-carrier-protein] dehydratase: HD, 107805007, 107829909, 107830509.
(28) trans-Hexadec-2-enoyl-[acp] => Hexadecanoyl-[acp]. Hexadecanoyl-[acp] + NAD+ <=> trans-Hexadec-2-enoyl-[acp] + NADH + H+ (R04969, EC 1.3.1.9). Catalysed by enoyl-[acyl-carrier protein] reductase I: 107769328, 107777990, enr-T2, 107781379, 107798520, enr-T1. Alternatively: Hexadecanoyl-[acp] + NADP+ <=> trans-Hexadec-2-enoyl-[acp] + NADPH + H+ (R04970, EC 1.3.1.10, 1.3.1.-). Catalysed by enoyl-[acyl-carrier protein] reductase I: 107769328, 107777990, enr-T2, 107781379, 107798520, enr-T1; mitochondrial enoyl-[acyl-carrier protein] reductase / trans-2-enoyl-CoA reductase: 107764114, 107769029, 107769030, 107796853, 107828176, 142172722, 142172838.

[beta-Oxidation (module M00087, complete in this genome)]
(1) Palmitoyl-CoA => trans-Hexadec-2-enoyl-CoA. Palmitoyl-CoA + FAD <=> trans-Hexadec-2-enoyl-CoA + FADH2 (R01279, EC 1.3.3.6, 1.3.8.7). Catalysed by acyl-CoA oxidase: 107762894, 107770800, 107771125, 107783887, 107785996, 107793343, 107803334, Acx1B (107812035), 107813755, 107827551, 107829481, 107830022; acyl-CoA dehydrogenase: 107764289, 107781883.
(2) trans-Hexadec-2-enoyl-CoA <=> (S)-3-Hydroxyhexadecanoyl-CoA. (S)-3-Hydroxyhexadecanoyl-CoA <=> trans-Hexadec-2-enoyl-CoA + H2O (R04738, EC 4.2.1.17). Catalysed by enoyl-CoA hydratase: 107802869, 107823313; enoyl-CoA hydratase/3-hydroxyacyl-CoA dehydrogenase: 107766180, 107770112, 107781819, 107786400, 107794207, 107797268, 107798726, 107805198, 107824491, 107825779, NtMFP (107828149), 107831676.
(3) (S)-3-Hydroxyhexadecanoyl-CoA <=> 3-Oxopalmitoyl-CoA. (S)-3-Hydroxyhexadecanoyl-CoA + NAD+ <=> 3-Oxopalmitoyl-CoA + NADH + H+ (R04737, EC 1.1.1.211, 1.1.1.35). Catalysed by enoyl-CoA hydratase/3-hydroxyacyl-CoA dehydrogenase: 107766180, 107770112, 107781819, 107786400, 107794207, 107797268, 107798726, 107805198, 107824491, 107825779, NtMFP, 107831676.
(4) 3-Oxopalmitoyl-CoA <=> Tetradecanoyl-CoA + Acetyl-CoA. Tetradecanoyl-CoA + Acetyl-CoA <=> CoA + 3-Oxopalmitoyl-CoA (R03991, EC 2.3.1.16). Catalysed by acetyl-CoA acyltransferase 1: 107769197, 107770901, 107807744, 107824909.
(5) Tetradecanoyl-CoA => trans-Tetradec-2-enoyl-CoA. Tetradecanoyl-CoA + FAD <=> trans-Tetradec-2-enoyl-CoA + FADH2 (R03990, EC 1.3.3.6, 1.3.8.7). Catalysed by acyl-CoA oxidase: 107762894, 107770800, 107771125, 107783887, 107785996, 107793343, 107803334, Acx1B, 107813755, 107827551, 107829481, 107830022; acyl-CoA dehydrogenase: 107764289, 107781883.
(6) trans-Tetradec-2-enoyl-CoA <=> (S)-3-Hydroxytetradecanoyl-CoA. (S)-3-Hydroxytetradecanoyl-CoA <=> trans-Tetradec-2-enoyl-CoA + H2O (R04740, EC 4.2.1.17). Catalysed by enoyl-CoA hydratase: 107802869, 107823313; enoyl-CoA hydratase/3-hydroxyacyl-CoA dehydrogenase: 107766180, 107770112, 107781819, 107786400, 107794207, 107797268, 107798726, 107805198, 107824491, 107825779, NtMFP, 107831676.
(7) (S)-3-Hydroxytetradecanoyl-CoA <=> 3-Oxotetradecanoyl-CoA. (S)-3-Hydroxytetradecanoyl-CoA + NAD+ <=> 3-Oxotetradecanoyl-CoA + NADH (R04739, EC 1.1.1.211, 1.1.1.35). Catalysed by enoyl-CoA hydratase/3-hydroxyacyl-CoA dehydrogenase: 107766180, 107770112, 107781819, 107786400, 107794207, 107797268, 107798726, 107805198, 107824491, 107825779, NtMFP, 107831676.
(8) 3-Oxotetradecanoyl-CoA <=> Lauroyl-CoA + Acetyl-CoA. Lauroyl-CoA + Acetyl-CoA <=> CoA + 3-Oxotetradecanoyl-CoA (R03858, EC 2.3.1.16). Catalysed by acetyl-CoA acyltransferase 1: 107769197, 107770901, 107807744, 107824909.
(9) Lauroyl-CoA => 2-trans-Dodecenoyl-CoA. Lauroyl-CoA + FAD <=> 2-trans-Dodecenoyl-CoA + FADH2 (R03857, EC 1.3.3.6, 1.3.8.7). Catalysed by acyl-CoA oxidase: 107762894, 107770800, 107771125, 107783887, 107785996, 107793343, 107803334, Acx1B, 107813755, 107827551, 107829481, 107830022; acyl-CoA dehydrogenase: 107764289, 107781883.
(10) 2-trans-Dodecenoyl-CoA <=> (S)-3-Hydroxydodecanoyl-CoA. (S)-3-Hydroxydodecanoyl-CoA <=> 2-trans-Dodecenoyl-CoA + H2O (R04170, EC 4.2.1.17). Catalysed by enoyl-CoA hydratase: 107802869, 107823313; enoyl-CoA hydratase/3-hydroxyacyl-CoA dehydrogenase: 107766180, 107770112, 107781819, 107786400, 107794207, 107797268, 107798726, 107805198, 107824491, 107825779, NtMFP, 107831676.
(11) (S)-3-Hydroxydodecanoyl-CoA <=> 3-Oxododecanoyl-CoA. (S)-3-Hydroxydodecanoyl-CoA + NAD+ <=> 3-Oxododecanoyl-CoA + NADH + H+ (R04741, EC 1.1.1.211, 1.1.1.35). Catalysed by enoyl-CoA hydratase/3-hydroxyacyl-CoA dehydrogenase: 107766180, 107770112, 107781819, 107786400, 107794207, 107797268, 107798726, 107805198, 107824491, 107825779, NtMFP, 107831676.
(12) 3-Oxododecanoyl-CoA <=> Decanoyl-CoA + Acetyl-CoA. Decanoyl-CoA + Acetyl-CoA <=> CoA + 3-Oxododecanoyl-CoA (R04742, EC 2.3.1.16). Catalysed by acetyl-CoA acyltransferase 1: 107769197, 107770901, 107807744, 107824909.
(13) Decanoyl-CoA => trans-Dec-2-enoyl-CoA. Decanoyl-CoA + FAD <=> trans-Dec-2-enoyl-CoA + FADH2 (R04754, EC 1.3.3.6, 1.3.8.7). Catalysed by acyl-CoA oxidase: 107762894, 107770800, 107771125, 107783887, 107785996, 107793343, 107803334, Acx1B, 107813755, 107827551, 107829481, 107830022; acyl-CoA dehydrogenase: 107764289, 107781883.
(14) trans-Dec-2-enoyl-CoA <=> (S)-Hydroxydecanoyl-CoA. (S)-Hydroxydecanoyl-CoA <=> trans-Dec-2-enoyl-CoA + H2O (R04744, EC 4.2.1.17). Catalysed by enoyl-CoA hydratase: 107802869, 107823313; enoyl-CoA hydratase/3-hydroxyacyl-CoA dehydrogenase: 107766180, 107770112, 107781819, 107786400, 107794207, 107797268, 107798726, 107805198, 107824491, 107825779, NtMFP, 107831676.
(15) (S)-Hydroxydecanoyl-CoA <=> 3-Oxodecanoyl-CoA. (S)-Hydroxydecanoyl-CoA + NAD+ <=> 3-Oxodecanoyl-CoA + NADH + H+ (R04743, EC 1.1.1.211, 1.1.1.35). Catalysed by enoyl-CoA hydratase/3-hydroxyacyl-CoA dehydrogenase: 107766180, 107770112, 107781819, 107786400, 107794207, 107797268, 107798726, 107805198, 107824491, 107825779, NtMFP, 107831676.
(16) 3-Oxodecanoyl-CoA <=> Octanoyl-CoA + Acetyl-CoA. Octanoyl-CoA + Acetyl-CoA <=> CoA + 3-Oxodecanoyl-CoA (R03778, EC 2.3.1.16). Catalysed by acetyl-CoA acyltransferase 1: 107769197, 107770901, 107807744, 107824909.
(17) Octanoyl-CoA => trans-Oct-2-enoyl-CoA. Octanoyl-CoA + FAD <=> trans-Oct-2-enoyl-CoA + FADH2 (R03777, EC 1.3.3.6, 1.3.8.7). Catalysed by acyl-CoA oxidase: 107762894, 107770800, 107771125, 107783887, 107785996, 107793343, 107803334, Acx1B, 107813755, 107827551, 107829481, 107830022; acyl-CoA dehydrogenase: 107764289, 107781883.
(18) trans-Oct-2-enoyl-CoA <=> (S)-3-Hydroxyoctanoyl-CoA. (S)-3-Hydroxyoctanoyl-CoA <=> trans-Oct-2-enoyl-CoA + H2O (R04746, EC 4.2.1.17). Catalysed by enoyl-CoA hydratase: 107802869, 107823313; enoyl-CoA hydratase/3-hydroxyacyl-CoA dehydrogenase: 107766180, 107770112, 107781819, 107786400, 107794207, 107797268, 107798726, 107805198, 107824491, 107825779, NtMFP, 107831676.
(19) (S)-3-Hydroxyoctanoyl-CoA <=> 3-Oxooctanoyl-CoA. (S)-3-Hydroxyoctanoyl-CoA + NAD+ <=> 3-Oxooctanoyl-CoA + NADH + H+ (R04745, EC 1.1.1.211, 1.1.1.35). Catalysed by enoyl-CoA hydratase/3-hydroxyacyl-CoA dehydrogenase: 107766180, 107770112, 107781819, 107786400, 107794207, 107797268, 107798726, 107805198, 107824491, 107825779, NtMFP, 107831676.
(20) 3-Oxooctanoyl-CoA <=> Hexanoyl-CoA + Acetyl-CoA. Hexanoyl-CoA + Acetyl-CoA <=> CoA + 3-Oxooctanoyl-CoA (R04747, EC 2.3.1.16). Catalysed by acetyl-CoA acyltransferase 1: 107769197, 107770901, 107807744, 107824909.
(21) Hexanoyl-CoA => trans-Hex-2-enoyl-CoA. Hexanoyl-CoA + FAD <=> trans-Hex-2-enoyl-CoA + FADH2 (R04751, EC 1.3.3.6, 1.3.8.7). Catalysed by acyl-CoA oxidase: 107762894, 107770800, 107771125, 107783887, 107785996, 107793343, 107803334, Acx1B, 107813755, 107827551, 107829481, 107830022; acyl-CoA dehydrogenase: 107764289, 107781883.
(22) trans-Hex-2-enoyl-CoA <=> (S)-Hydroxyhexanoyl-CoA. (S)-Hydroxyhexanoyl-CoA <=> trans-Hex-2-enoyl-CoA + H2O (R04749, EC 4.2.1.17). Catalysed by enoyl-CoA hydratase: 107802869, 107823313; enoyl-CoA hydratase/3-hydroxyacyl-CoA dehydrogenase: 107766180, 107770112, 107781819, 107786400, 107794207, 107797268, 107798726, 107805198, 107824491, 107825779, NtMFP, 107831676.
(23) (S)-Hydroxyhexanoyl-CoA <=> 3-Oxohexanoyl-CoA. (S)-Hydroxyhexanoyl-CoA + NAD+ <=> 3-Oxohexanoyl-CoA + NADH + H+ (R04748, EC 1.1.1.211, 1.1.1.35). Catalysed by enoyl-CoA hydratase/3-hydroxyacyl-CoA dehydrogenase: 107766180, 107770112, 107781819, 107786400, 107794207, 107797268, 107798726, 107805198, 107824491, 107825779, NtMFP, 107831676.
(24) 3-Oxohexanoyl-CoA <=> Butanoyl-CoA + Acetyl-CoA. Acetyl-CoA + Butanoyl-CoA <=> CoA + 3-Oxohexanoyl-CoA (R01177, EC 2.3.1.16, 2.3.1.9). Catalysed by acetyl-CoA C-acetyltransferase: 107765596, 107797603, AACT2 (107809709), 107819057, 107819092; acetyl-CoA acyltransferase 1: 107769197, 107770901, 107807744, 107824909.
(25) Butanoyl-CoA <=> Crotonoyl-CoA. Butanoyl-CoA + FAD <=> FADH2 + Crotonoyl-CoA (R01175, EC 1.3.3.6, 1.3.8.7). Catalysed by acyl-CoA oxidase: 107762894, 107770800, 107771125, 107783887, 107785996, 107793343, 107803334, Acx1B, 107813755, 107827551, 107829481, 107830022; acyl-CoA dehydrogenase: 107764289, 107781883.
(26) Crotonoyl-CoA <=> (S)-3-Hydroxybutanoyl-CoA. (S)-3-Hydroxybutanoyl-CoA <=> Crotonoyl-CoA + H2O (R03026, EC 4.2.1.17). Catalysed by enoyl-CoA hydratase: 107802869, 107823313; enoyl-CoA hydratase/3-hydroxyacyl-CoA dehydrogenase: 107766180, 107770112, 107781819, 107786400, 107794207, 107797268, 107798726, 107805198, 107824491, 107825779, NtMFP, 107831676.
(27) (S)-3-Hydroxybutanoyl-CoA <=> Acetoacetyl-CoA. (S)-3-Hydroxybutanoyl-CoA + NAD+ <=> Acetoacetyl-CoA + NADH + H+ (R01975, EC 1.1.1.35). Catalysed by enoyl-CoA hydratase/3-hydroxyacyl-CoA dehydrogenase: 107766180, 107770112, 107781819, 107786400, 107794207, 107797268, 107798726, 107805198, 107824491, 107825779, NtMFP, 107831676.
(28) Acetoacetyl-CoA <=> Acetyl-CoA. 2 Acetyl-CoA <=> CoA + Acetoacetyl-CoA (R00238, EC 2.3.1.16, 2.3.1.9). Catalysed by acetyl-CoA C-acetyltransferase: 107765596, 107797603, AACT2, 107819057, 107819092; acetyl-CoA acyltransferase 1: 107769197, 107770901, 107807744, 107824909.

[Fatty acid biosynthesis, initiation (module M00082, complete in this genome)]
(1) Acetyl-CoA => Malonyl-CoA. ATP + Acetyl-CoA + HCO3- <=> ADP + Orthophosphate + Malonyl-CoA (R00742, EC 6.4.1.2). Catalysed by acetyl-CoA carboxylase, biotin carboxylase subunit: ACC (107802092), 107826689; acetyl-CoA carboxylase carboxyl transferase subunit alpha: 107784825, 107785788, 107789406, 107826042; acetyl-CoA carboxylase carboxyl transferase subunit beta: accD (800510); acetyl-CoA carboxylase biotin carboxyl carrier protein: 107765648, 107788710, 107799007, 107802076, 107808419, 107824113; acetyl-CoA carboxylase / biotin carboxylase 1: 107789614, 107793469.
(2) Malonyl-CoA => Malonyl-[acyl-carrier protein]. Malonyl-CoA + Acyl-carrier protein <=> CoA + Malonyl-[acyl-carrier protein] (R01626, EC 2.3.1.39). Catalysed by [acyl-carrier-protein] S-malonyltransferase: MT (107762659), 107822543.
(3) From the substrate of step 1: Acetyl-CoA => Acetyl-[acyl-carrier protein]. Reaction R01624. No gene is listed for this step.
(4) Acetyl-[acyl-carrier protein] + Malonyl-[acyl-carrier protein] => Acetoacetyl-[acp]. Reaction R04355 (107763810, 107764303, 107767494, 107767758, 107775757, 107784232, 107785228, 107798358, 107803192, 107815106, 107821128, 107822012), as in step 1 of module M00083.
  Alternative to steps 3-4: Acetyl-CoA + Malonyl-[acyl-carrier protein] => Acetoacetyl-[acp]. Acetyl-CoA + Malonyl-[acyl-carrier protein] <=> Acetoacetyl-[acp] + CoA + CO2 (R10707, EC 2.3.1.180). Catalysed by 3-oxoacyl-[acyl-carrier-protein] synthase III: 107759958, 107815403, KAS (107828291), 107829908.

[beta-Oxidation, peroxisome, VLCFA (module M00861, partly present)]
(1) (6Z,9Z,12Z,15Z,18Z,21Z)-Tetracosahexaenoyl-CoA => (2E,6Z,9Z,12Z,15Z,18Z,21Z)-Tetracosaheptaenoyl-CoA. (6Z,9Z,12Z,15Z,18Z,21Z)-Tetracosahexaenoyl-CoA + Oxygen <=> (2E,6Z,9Z,12Z,15Z,18Z,21Z)-Tetracosaheptaenoyl-CoA + Hydrogen peroxide (R07934, EC 1.3.3.6). Catalysed by acyl-CoA oxidase: 107762894, 107770800, 107771125, 107783887, 107785996, 107793343, 107803334, Acx1B, 107813755, 107827551, 107829481, 107830022.
(2) (2E,6Z,9Z,12Z,15Z,18Z,21Z)-Tetracosaheptaenoyl-CoA => (3R,6Z,9Z,12Z,15Z,18Z,21Z)-3-Hydroxytetracosahexaenoyl-CoA. Reaction R07935. No gene is listed for this step.
(3) (3R,6Z,9Z,12Z,15Z,18Z,21Z)-3-Hydroxytetracosahexaenoyl-CoA => (6Z,9Z,12Z,15Z,18Z,21Z)-3-Oxotetracosahexaenoyl-CoA. Reaction R07936. No gene is listed for this step.
(4) (6Z,9Z,12Z,15Z,18Z,21Z)-3-Oxotetracosahexaenoyl-CoA => (4Z,7Z,10Z,13Z,16Z,19Z)-Docosahexaenoyl-CoA. (4Z,7Z,10Z,13Z,16Z,19Z)-Docosahexaenoyl-CoA + Acetyl-CoA <=> CoA + (6Z,9Z,12Z,15Z,18Z,21Z)-3-Oxotetracosahexaenoyl-CoA (R07937, EC 2.3.1.16). Catalysed by acetyl-CoA acyltransferase 1: 107769197, 107770901, 107807744, 107824909.
(5) New starting compound: (6Z,9Z,12Z,15Z,18Z)-Tetracosapentaenoyl-CoA => (2E,6Z,9Z,12Z,15Z,18Z)-Tetracosahexaenoyl-CoA. (6Z,9Z,12Z,15Z,18Z)-Tetracosapentaenoyl-CoA + Oxygen <=> (2E,6Z,9Z,12Z,15Z,18Z)-Tetracosahexaenoyl-CoA + Hydrogen peroxide (R07950, EC 1.3.3.6). Catalysed by acyl-CoA oxidase: 107762894, 107770800, 107771125, 107783887, 107785996, 107793343, 107803334, Acx1B, 107813755, 107827551, 107829481, 107830022.
(6) (2E,6Z,9Z,12Z,15Z,18Z)-Tetracosahexaenoyl-CoA => (3R,6Z,9Z,12Z,15Z,18Z)-3-Hydroxytetracosapentaenoyl-CoA. Reaction R07951. No gene is listed for this step.
(7) (3R,6Z,9Z,12Z,15Z,18Z)-3-Hydroxytetracosapentaenoyl-CoA => (6Z,9Z,12Z,15Z,18Z)-3-Oxotetracosapentaenoyl-CoA. Reaction R07952. No gene is listed for this step.
(8) (6Z,9Z,12Z,15Z,18Z)-3-Oxotetracosapentaenoyl-CoA => (4Z,7Z,10Z,13Z,16Z)-Docosapentaenoyl-CoA. (4Z,7Z,10Z,13Z,16Z)-Docosapentaenoyl-CoA + Acetyl-CoA <=> CoA + (6Z,9Z,12Z,15Z,18Z)-3-Oxotetracosapentaenoyl-CoA (R07953, EC 2.3.1.16). Catalysed by acetyl-CoA acyltransferase 1: 107769197, 107770901, 107807744, 107824909.

[Further reactions]
  trans-Hex-2-enoyl-CoA => Hexanoyl-CoA. trans-Hex-2-enoyl-CoA + NADPH + H+ <=> Hexanoyl-CoA + NADP+ (R06985, EC 1.3.1.38). Catalysed by mitochondrial enoyl-[acyl-carrier protein] reductase / trans-2-enoyl-CoA reductase: 107764114, 107769029, 107769030, 107796853, 107828176, 142172722, 142172838.
  trans-Oct-2-enoyl-CoA => Octanoyl-CoA. Octanoyl-CoA + NADP+ <=> trans-Oct-2-enoyl-CoA + NADPH + H+ (R03776, EC 1.3.1.38). Catalysed by mitochondrial enoyl-[acyl-carrier protein] reductase / trans-2-enoyl-CoA reductase: 107764114, 107769029, 107769030, 107796853, 107828176, 142172722, 142172838.
  trans-Dec-2-enoyl-CoA => Decanoyl-CoA. Decanoyl-CoA + NADP+ <=> trans-Dec-2-enoyl-CoA + NADPH + H+ (R04753, EC 1.3.1.38). Catalysed by mitochondrial enoyl-[acyl-carrier protein] reductase / trans-2-enoyl-CoA reductase: 107764114, 107769029, 107769030, 107796853, 107828176, 142172722, 142172838.
  2-trans-Dodecenoyl-CoA => Lauroyl-CoA. Lauroyl-CoA + NADP+ <=> 2-trans-Dodecenoyl-CoA + NADPH + H+ (R03856, EC 1.3.1.38). Catalysed by mitochondrial enoyl-[acyl-carrier protein] reductase / trans-2-enoyl-CoA reductase: 107764114, 107769029, 107769030, 107796853, 107828176, 142172722, 142172838.
  trans-Tetradec-2-enoyl-CoA => Tetradecanoyl-CoA. Tetradecanoyl-CoA + NADP+ <=> trans-Tetradec-2-enoyl-CoA + NADPH + H+ (R03989, EC 1.3.1.38). Catalysed by mitochondrial enoyl-[acyl-carrier protein] reductase / trans-2-enoyl-CoA reductase: 107764114, 107769029, 107769030, 107796853, 107828176, 142172722, 142172838.
  trans-Hexadec-2-enoyl-CoA => Palmitoyl-CoA. Palmitoyl-CoA + NADP+ <=> trans-Hexadec-2-enoyl-CoA + NADPH + H+ (R01278, EC 1.3.1.38). Catalysed by mitochondrial enoyl-[acyl-carrier protein] reductase / trans-2-enoyl-CoA reductase: 107764114, 107769029, 107769030, 107796853, 107828176, 142172722, 142172838.
  Hexadecanoic acid => Palmitoyl-CoA. ATP + Hexadecanoic acid + CoA <=> AMP + Palmitoyl-CoA + Diphosphate (R01280, EC 6.2.1.3). Catalysed by long-chain-fatty-acid---CoA ligase: 107759755, 107776019, 107779466, 107780776, 107780949, 107785394, 107793159, 107794693, 107795838, 107799429, 107799911, 107806328, 107809358, 107817773, 107819620, 107820099, 107823819, 107826135, 107830032, 107832835.
  Hexadecanoyl-[acp] => Hexadecanoic acid. Hexadecanoyl-[acp] + H2O <=> Acyl-carrier protein + Hexadecanoic acid (R01706, EC 3.1.2.14). Catalysed by fatty acyl-ACP thioesterase B: NtTE (107758962), 107770446, 107785685, 107789402, 107793720, 107816769, 107824843.
  Hexadecanoyl-[acp] => 3-Oxostearoyl-[acp]. Hexadecanoyl-[acp] + Malonyl-[acyl-carrier protein] <=> 3-Oxostearoyl-[acp] + Acyl-carrier protein + CO2 (R07762, EC 2.3.1.179). Catalysed by 3-oxoacyl-[acyl-carrier-protein] synthase II: 107763810, 107764303, 107767494, 107767758, 107775757, 107784232, 107785228, 107798358, 107803192, 107815106, 107821128, 107822012.
  3-Oxostearoyl-[acp] => (3R)-3-Hydroxyoctadecanoyl-[acyl-carrier protein]. 3-Oxostearoyl-[acp] + NADPH + H+ <=> (3R)-3-Hydroxyoctadecanoyl-[acyl-carrier protein] + NADP+ (R07763, EC 1.1.1.100). Catalysed by 3-oxoacyl-[acyl-carrier protein] reductase: 107761555, 107764635, 107770582, 107774081, 107775742, 107787149, 107789090, 107790362, 107805249, 107811394, 107825415.
  (3R)-3-Hydroxyoctadecanoyl-[acyl-carrier protein] => (2E)-Octadecenoyl-[acp]. (3R)-3-Hydroxyoctadecanoyl-[acyl-carrier protein] <=> (2E)-Octadecenoyl-[acp] + H2O (R07764, EC 2.3.1.-, 4.2.1.-). Catalysed by 3-hydroxyacyl-[acyl-carrier-protein] dehydratase: HD, 107805007, 107829909, 107830509.
  (2E)-Octadecenoyl-[acp] => Octadecanoyl-[acyl-carrier protein]. (2E)-Octadecenoyl-[acp] + NADH + H+ <=> Octadecanoyl-[acyl-carrier protein] + NAD+ (R07765, EC 1.3.1.9). Catalysed by enoyl-[acyl-carrier protein] reductase I: 107769328, 107777990, enr-T2, 107781379, 107798520, enr-T1.
  Links Octadecanoyl-[acyl-carrier protein] and Oleoyl-[acyl-carrier protein]. Octadecanoyl-[acyl-carrier protein] + 2 Reduced ferredoxin + Oxygen + 2 H+ <=> Oleoyl-[acyl-carrier protein] + 2 Oxidized ferredoxin + 2 H2O (R03370, EC 1.14.19.2). Catalysed by acyl-[acyl-carrier protein] desaturase: 107762320, 107774170, 107774635, 107777747, 107790638, 107798854, 107830822.
  Palmitoyl-CoA => Hexadecanoic acid. Palmitoyl-CoA + H2O <=> CoA + Hexadecanoic acid (R01274, EC 3.1.2.22). Catalysed by palmitoyl-protein thioesterase: 107761061, 107761169, 107761172, 107776312, 107776315, 107781763, 107818009.
  3-Oxostearoyl-CoA => 3-Hydroxyoctadecanoyl-CoA. 3-Oxostearoyl-CoA + NADPH + H+ <=> 3-Hydroxyoctadecanoyl-CoA + NADP+ (R07759, EC 1.1.1.330). Catalysed by 17beta-estradiol 17-dehydrogenase / very-long-chain 3-oxoacyl-CoA reductase: 107774748, 107802666, 107810489.
  3-Hydroxyoctadecanoyl-CoA => (2E)-Octadecenoyl-CoA. 3-Hydroxyoctadecanoyl-CoA <=> (2E)-Octadecenoyl-CoA + H2O (R07760, EC 4.2.1.134). Catalysed by very-long-chain (3R)-3-hydroxyacyl-CoA dehydratase: 107761121, 107779652, 107791219, 107803408, 107809738, 107826616.
  (2E)-Octadecenoyl-CoA => Stearoyl-CoA. (2E)-Octadecenoyl-CoA + NADPH + H+ <=> Stearoyl-CoA + NADP+ (R07761, EC 1.3.1.93). Catalysed by very-long-chain enoyl-CoA reductase: 107785715, ER (107796650).
  Links Oleoyl-CoA and Linoleoyl-CoA. Oleoyl-CoA + 2 Ferrocytochrome b5 + Oxygen + 2 H+ <=> Linoleoyl-CoA + 2 Ferricytochrome b5 + 2 H2O (R11043, EC 1.14.19.6). Catalysed by omega-6 fatty acid desaturase / acyl-lipid omega-6 desaturase (Delta-12 desaturase): 107773163, 107797104, 107814090, FAD2 (107823061), 107829678, 107831844.
  Malonate => Malonyl-CoA. ATP + Malonate + CoA <=> AMP + Diphosphate + Malonyl-CoA (R12300, EC 6.2.1.76, 6.2.1.-). Catalysed by malonyl-CoA/methylmalonyl-CoA synthetase: 107769691, 107773712, 107785193, 107789300, 107800203, 107812885.

[Modules complete in this genome]
  beta-Oxidation, acyl-CoA synthesis (M00086)
  Fatty acid elongation in endoplasmic reticulum (M00415)
  Fatty acid biosynthesis, initiation (M00082)
  Fatty acid biosynthesis, elongation (M00083)
  beta-Oxidation (M00087)
